# Phospholipase A2, membrane associated (gene PLA2G2A, UniProt P14555, HMDBP00072, locus 1p35); also called GIIC sPLA2, Group IIA phospholipase A2, NPS-PLA2, Non-pancreatic secretory phospholipase A2, Phosphatidylcholine 2-acylhydrolase 2A (part 2 of 10)

Organism: Homo sapiens

## Associated metabolites
PC(22:0/22:1(13Z)); PC(22:0/22:2(13Z,16Z)); PC(22:0/22:4(7Z,10Z,13Z,16Z)); PC(22:0/22:5(4Z,7Z,10Z,13Z,16Z)); PC(22:0/22:5(7Z,10Z,13Z,16Z,19Z)); PC(22:0/22:6(4Z,7Z,10Z,13Z,16Z,19Z)); PC(22:0/24:0); PC(22:0/24:1(15Z)); PC(22:0/P-16:0); PC(22:0/P-18:0); PC(22:0/P-18:1(11Z)); PC(22:0/P-18:1(9Z)); PC(22:1(13Z)/14:0); PC(22:1(13Z)/14:1(9Z)); PC(22:1(13Z)/15:0); PC(22:1(13Z)/16:0); PC(22:1(13Z)/16:1(9Z)); PC(22:1(13Z)/18:0); PC(22:1(13Z)/18:1(9Z)); PC(22:1(13Z)/18:2(9Z,12Z)); PC(22:1(13Z)/18:3(6Z,9Z,12Z)); PC(22:1(13Z)/18:3(9Z,12Z,15Z)); PC(22:1(13Z)/18:4(6Z,9Z,12Z,15Z)); PC(22:1(13Z)/20:0); PC(22:1(13Z)/20:1(11Z)); PC(22:1(13Z)/20:2(11Z,14Z)); PC(22:1(13Z)/20:3(5Z,8Z,11Z)); PC(22:1(13Z)/20:3(8Z,11Z,14Z)); PC(22:1(13Z)/20:4(5Z,8Z,11Z,14Z)); PC(22:1(13Z)/20:4(8Z,11Z,14Z,17Z)); PC(22:1(13Z)/20:5(5Z,8Z,11Z,14Z,17Z)); PC(22:1(13Z)/22:0); PC(22:1(13Z)/22:1(13Z)); PC(22:1(13Z)/22:2(13Z,16Z)); PC(22:1(13Z)/22:4(7Z,10Z,13Z,16Z)); PC(22:1(13Z)/22:5(4Z,7Z,10Z,13Z,16Z)); PC(22:1(13Z)/22:5(7Z,10Z,13Z,16Z,19Z)); PC(22:1(13Z)/22:6(4Z,7Z,10Z,13Z,16Z,19Z)); PC(22:1(13Z)/24:0); PC(22:1(13Z)/24:1(15Z)); PC(22:1(13Z)/P-16:0); PC(22:1(13Z)/P-18:0); PC(22:1(13Z)/P-18:1(11Z)); PC(22:1(13Z)/P-18:1(9Z)); PC(22:2(13Z,16Z)/14:0); PC(22:2(13Z,16Z)/14:1(9Z)); PC(22:2(13Z,16Z)/15:0); PC(22:2(13Z,16Z)/16:0); PC(22:2(13Z,16Z)/16:1(9Z)); PC(22:2(13Z,16Z)/18:0); PC(22:2(13Z,16Z)/18:1(11Z)); PC(22:2(13Z,16Z)/18:1(9Z)); PC(22:2(13Z,16Z)/18:2(9Z,12Z)); PC(22:2(13Z,16Z)/18:3(6Z,9Z,12Z)); PC(22:2(13Z,16Z)/18:3(9Z,12Z,15Z)); PC(22:2(13Z,16Z)/18:4(6Z,9Z,12Z,15Z)); PC(22:2(13Z,16Z)/20:0); PC(22:2(13Z,16Z)/20:1(11Z)); PC(22:2(13Z,16Z)/20:2(11Z,14Z)); PC(22:2(13Z,16Z)/20:3(5Z,8Z,11Z)); PC(22:2(13Z,16Z)/20:3(8Z,11Z,14Z)); PC(22:2(13Z,16Z)/20:4(5Z,8Z,11Z,14Z)); PC(22:2(13Z,16Z)/20:4(8Z,11Z,14Z,17Z)); PC(22:2(13Z,16Z)/20:5(5Z,8Z,11Z,14Z,17Z)); PC(22:2(13Z,16Z)/22:0); PC(22:2(13Z,16Z)/22:1(13Z)); PC(22:2(13Z,16Z)/22:2(13Z,16Z)); PC(22:2(13Z,16Z)/22:4(7Z,10Z,13Z,16Z)); PC(22:2(13Z,16Z)/22:5(4Z,7Z,10Z,13Z,16Z)); PC(22:2(13Z,16Z)/22:5(7Z,10Z,13Z,16Z,19Z)); PC(22:2(13Z,16Z)/22:6(4Z,7Z,10Z,13Z,16Z,19Z)); PC(22:2(13Z,16Z)/24:0); PC(22:2(13Z,16Z)/24:1(15Z)); PC(22:2(13Z,16Z)/P-16:0); PC(22:2(13Z,16Z)/P-18:0); PC(22:2(13Z,16Z)/P-18:1(11Z)); PC(22:2(13Z,16Z)/P-18:1(9Z)); PC(22:4(7Z,10Z,13Z,16Z)/14:0); PC(22:4(7Z,10Z,13Z,16Z)/14:1(9Z)); PC(22:4(7Z,10Z,13Z,16Z)/15:0); PC(22:4(7Z,10Z,13Z,16Z)/16:0); PC(22:4(7Z,10Z,13Z,16Z)/16:1(9Z)); PC(22:4(7Z,10Z,13Z,16Z)/18:0); PC(22:4(7Z,10Z,13Z,16Z)/18:1(11Z)); PC(22:4(7Z,10Z,13Z,16Z)/18:1(9Z)); PC(22:4(7Z,10Z,13Z,16Z)/18:2(9Z,12Z)); PC(22:4(7Z,10Z,13Z,16Z)/18:3(6Z,9Z,12Z)); PC(22:4(7Z,10Z,13Z,16Z)/18:3(9Z,12Z,15Z)); PC(22:4(7Z,10Z,13Z,16Z)/18:4(6Z,9Z,12Z,15Z)); PC(22:4(7Z,10Z,13Z,16Z)/20:0); PC(22:4(7Z,10Z,13Z,16Z)/20:1(11Z)); PC(22:4(7Z,10Z,13Z,16Z)/20:2(11Z,14Z)); PC(22:4(7Z,10Z,13Z,16Z)/20:3(5Z,8Z,11Z)); PC(22:4(7Z,10Z,13Z,16Z)/20:3(8Z,11Z,14Z)); PC(22:4(7Z,10Z,13Z,16Z)/20:4(5Z,8Z,11Z,14Z)); PC(22:4(7Z,10Z,13Z,16Z)/20:4(8Z,11Z,14Z,17Z)); PC(22:4(7Z,10Z,13Z,16Z)/20:5(5Z,8Z,11Z,14Z,17Z)); PC(22:4(7Z,10Z,13Z,16Z)/22:0); PC(22:4(7Z,10Z,13Z,16Z)/22:1(13Z)); PC(22:4(7Z,10Z,13Z,16Z)/22:2(13Z,16Z)); PC(22:4(7Z,10Z,13Z,16Z)/22:4(7Z,10Z,13Z,16Z)); PC(22:4(7Z,10Z,13Z,16Z)/22:5(4Z,7Z,10Z,13Z,16Z)); PC(22:4(7Z,10Z,13Z,16Z)/22:5(7Z,10Z,13Z,16Z,19Z)); PC(22:4(7Z,10Z,13Z,16Z)/22:6(4Z,7Z,10Z,13Z,16Z,19Z)); PC(22:4(7Z,10Z,13Z,16Z)/24:0); PC(22:4(7Z,10Z,13Z,16Z)/24:1(15Z)); PC(22:4(7Z,10Z,13Z,16Z)/P-16:0); PC(22:4(7Z,10Z,13Z,16Z)/P-18:0); PC(22:4(7Z,10Z,13Z,16Z)/P-18:1(11Z)); PC(22:4(7Z,10Z,13Z,16Z)/P-18:1(9Z)); PC(22:5(4Z,7Z,10Z,13Z,16Z)/14:0); PC(22:5(4Z,7Z,10Z,13Z,16Z)/14:1(9Z)); PC(22:5(4Z,7Z,10Z,13Z,16Z)/15:0); PC(22:5(4Z,7Z,10Z,13Z,16Z)/16:0); PC(22:5(4Z,7Z,10Z,13Z,16Z)/16:1(9Z)); PC(22:5(4Z,7Z,10Z,13Z,16Z)/18:0); PC(22:5(4Z,7Z,10Z,13Z,16Z)/18:1(11Z)); PC(22:5(4Z,7Z,10Z,13Z,16Z)/18:1(9Z)); PC(22:5(4Z,7Z,10Z,13Z,16Z)/18:2(9Z,12Z)); PC(22:5(4Z,7Z,10Z,13Z,16Z)/18:3(6Z,9Z,12Z)); PC(22:5(4Z,7Z,10Z,13Z,16Z)/18:3(9Z,12Z,15Z)); PC(22:5(4Z,7Z,10Z,13Z,16Z)/18:4(6Z,9Z,12Z,15Z)); PC(22:5(4Z,7Z,10Z,13Z,16Z)/20:0); PC(22:5(4Z,7Z,10Z,13Z,16Z)/20:1(11Z)); PC(22:5(4Z,7Z,10Z,13Z,16Z)/20:2(11Z,14Z)); PC(22:5(4Z,7Z,10Z,13Z,16Z)/20:3(5Z,8Z,11Z)); PC(22:5(4Z,7Z,10Z,13Z,16Z)/20:3(8Z,11Z,14Z)); PC(22:5(4Z,7Z,10Z,13Z,16Z)/20:4(5Z,8Z,11Z,14Z)); PC(22:5(4Z,7Z,10Z,13Z,16Z)/20:4(8Z,11Z,14Z,17Z)); PC(22:5(4Z,7Z,10Z,13Z,16Z)/20:5(5Z,8Z,11Z,14Z,17Z)); PC(22:5(4Z,7Z,10Z,13Z,16Z)/22:0); PC(22:5(4Z,7Z,10Z,13Z,16Z)/22:1(13Z)); PC(22:5(4Z,7Z,10Z,13Z,16Z)/22:2(13Z,16Z)); PC(22:5(4Z,7Z,10Z,13Z,16Z)/22:4(7Z,10Z,13Z,16Z)); PC(22:5(4Z,7Z,10Z,13Z,16Z)/22:5(4Z,7Z,10Z,13Z,16Z)); PC(22:5(4Z,7Z,10Z,13Z,16Z)/22:5(7Z,10Z,13Z,16Z,19Z)); PC(22:5(4Z,7Z,10Z,13Z,16Z)/22:6(4Z,7Z,10Z,13Z,16Z,19Z)); PC(22:5(4Z,7Z,10Z,13Z,16Z)/24:0); PC(22:5(4Z,7Z,10Z,13Z,16Z)/24:1(15Z)); PC(22:5(4Z,7Z,10Z,13Z,16Z)/P-16:0); PC(22:5(4Z,7Z,10Z,13Z,16Z)/P-18:0); PC(22:5(4Z,7Z,10Z,13Z,16Z)/P-18:1(11Z)); PC(22:5(4Z,7Z,10Z,13Z,16Z)/P-18:1(9Z)); PC(22:5(7Z,10Z,13Z,16Z,19Z)/14:0); PC(22:5(7Z,10Z,13Z,16Z,19Z)/14:1(9Z)); PC(22:5(7Z,10Z,13Z,16Z,19Z)/15:0); PC(22:5(7Z,10Z,13Z,16Z,19Z)/16:0); PC(22:5(7Z,10Z,13Z,16Z,19Z)/16:1(9Z)); PC(22:5(7Z,10Z,13Z,16Z,19Z)/18:0); PC(22:5(7Z,10Z,13Z,16Z,19Z)/18:1(11Z)); PC(22:5(7Z,10Z,13Z,16Z,19Z)/18:1(9Z)); PC(22:5(7Z,10Z,13Z,16Z,19Z)/18:2(9Z,12Z)); PC(22:5(7Z,10Z,13Z,16Z,19Z)/18:3(6Z,9Z,12Z)); PC(22:5(7Z,10Z,13Z,16Z,19Z)/18:3(9Z,12Z,15Z)); PC(22:5(7Z,10Z,13Z,16Z,19Z)/18:4(6Z,9Z,12Z,15Z)); PC(22:5(7Z,10Z,13Z,16Z,19Z)/20:0); PC(22:5(7Z,10Z,13Z,16Z,19Z)/20:1(11Z)); PC(22:5(7Z,10Z,13Z,16Z,19Z)/20:2(11Z,14Z)); PC(22:5(7Z,10Z,13Z,16Z,19Z)/20:3(5Z,8Z,11Z)); PC(22:5(7Z,10Z,13Z,16Z,19Z)/20:3(8Z,11Z,14Z)); PC(22:5(7Z,10Z,13Z,16Z,19Z)/20:4(5Z,8Z,11Z,14Z)); PC(22:5(7Z,10Z,13Z,16Z,19Z)/20:4(8Z,11Z,14Z,17Z)); PC(22:5(7Z,10Z,13Z,16Z,19Z)/20:5(5Z,8Z,11Z,14Z,17Z)); PC(22:5(7Z,10Z,13Z,16Z,19Z)/22:0); PC(22:5(7Z,10Z,13Z,16Z,19Z)/22:1(13Z)); PC(22:5(7Z,10Z,13Z,16Z,19Z)/22:2(13Z,16Z)); PC(22:5(7Z,10Z,13Z,16Z,19Z)/22:4(7Z,10Z,13Z,16Z)); PC(22:5(7Z,10Z,13Z,16Z,19Z)/22:5(4Z,7Z,10Z,13Z,16Z)); PC(22:5(7Z,10Z,13Z,16Z,19Z)/22:5(7Z,10Z,13Z,16Z,19Z)); PC(22:5(7Z,10Z,13Z,16Z,19Z)/22:6(4Z,7Z,10Z,13Z,16Z,19Z)); PC(22:5(7Z,10Z,13Z,16Z,19Z)/24:0); PC(22:5(7Z,10Z,13Z,16Z,19Z)/24:1(15Z)); PC(22:5(7Z,10Z,13Z,16Z,19Z)/P-16:0); PC(22:5(7Z,10Z,13Z,16Z,19Z)/P-18:0); PC(22:5(7Z,10Z,13Z,16Z,19Z)/P-18:1(11Z)); PC(22:5(7Z,10Z,13Z,16Z,19Z)/P-18:1(9Z)); PC(22:6(4Z,7Z,10Z,13Z,16Z,19Z)/14:0); PC(22:6(4Z,7Z,10Z,13Z,16Z,19Z)/14:1(9Z)); PC(22:6(4Z,7Z,10Z,13Z,16Z,19Z)/15:0); PC(22:6(4Z,7Z,10Z,13Z,16Z,19Z)/16:0); PC(22:6(4Z,7Z,10Z,13Z,16Z,19Z)/16:1(9Z)); PC(22:6(4Z,7Z,10Z,13Z,16Z,19Z)/18:0); PC(22:6(4Z,7Z,10Z,13Z,16Z,19Z)/18:1(11Z)); PC(22:6(4Z,7Z,10Z,13Z,16Z,19Z)/18:1(9Z)); PC(22:6(4Z,7Z,10Z,13Z,16Z,19Z)/18:2(9Z,12Z)); PC(22:6(4Z,7Z,10Z,13Z,16Z,19Z)/18:3(6Z,9Z,12Z)); PC(22:6(4Z,7Z,10Z,13Z,16Z,19Z)/18:3(9Z,12Z,15Z)); PC(22:6(4Z,7Z,10Z,13Z,16Z,19Z)/18:4(6Z,9Z,12Z,15Z)); PC(22:6(4Z,7Z,10Z,13Z,16Z,19Z)/20:0); PC(22:6(4Z,7Z,10Z,13Z,16Z,19Z)/20:1(11Z)); PC(22:6(4Z,7Z,10Z,13Z,16Z,19Z)/20:2(11Z,14Z)); PC(22:6(4Z,7Z,10Z,13Z,16Z,19Z)/20:3(5Z,8Z,11Z)); PC(22:6(4Z,7Z,10Z,13Z,16Z,19Z)/20:3(8Z,11Z,14Z)); PC(22:6(4Z,7Z,10Z,13Z,16Z,19Z)/20:4(5Z,8Z,11Z,14Z)); PC(22:6(4Z,7Z,10Z,13Z,16Z,19Z)/20:4(8Z,11Z,14Z,17Z)); PC(22:6(4Z,7Z,10Z,13Z,16Z,19Z)/20:5(5Z,8Z,11Z,14Z,17Z)); PC(22:6(4Z,7Z,10Z,13Z,16Z,19Z)/22:0); PC(22:6(4Z,7Z,10Z,13Z,16Z,19Z)/22:1(13Z)); PC(22:6(4Z,7Z,10Z,13Z,16Z,19Z)/22:2(13Z,16Z)); PC(22:6(4Z,7Z,10Z,13Z,16Z,19Z)/22:4(7Z,10Z,13Z,16Z)); PC(22:6(4Z,7Z,10Z,13Z,16Z,19Z)/22:5(4Z,7Z,10Z,13Z,16Z)); PC(22:6(4Z,7Z,10Z,13Z,16Z,19Z)/22:5(7Z,10Z,13Z,16Z,19Z)); PC(22:6(4Z,7Z,10Z,13Z,16Z,19Z)/22:6(4Z,7Z,10Z,13Z,16Z,19Z)); PC(22:6(4Z,7Z,10Z,13Z,16Z,19Z)/24:0); PC(22:6(4Z,7Z,10Z,13Z,16Z,19Z)/24:1(15Z)); PC(22:6(4Z,7Z,10Z,13Z,16Z,19Z)/P-16:0); PC(22:6(4Z,7Z,10Z,13Z,16Z,19Z)/P-18:0); PC(22:6(4Z,7Z,10Z,13Z,16Z,19Z)/P-18:1(11Z)); PC(22:6(4Z,7Z,10Z,13Z,16Z,19Z)/P-18:1(9Z)); PC(24:0/14:0); PC(24:0/14:1(9Z)); PC(24:0/15:0); PC(24:0/16:0); PC(24:0/16:1(9Z)); PC(24:0/18:0); PC(24:0/18:1(11Z)); PC(24:0/18:1(9Z)); PC(24:0/18:2(9Z,12Z)); PC(24:0/18:3(6Z,9Z,12Z)); PC(24:0/18:3(9Z,12Z,15Z)); PC(24:0/18:4(6Z,9Z,12Z,15Z)); PC(24:0/20:0); PC(24:0/20:1(11Z)); PC(24:0/20:2(11Z,14Z)); PC(24:0/20:3(5Z,8Z,11Z)); PC(24:0/20:3(8Z,11Z,14Z)); PC(24:0/20:4(5Z,8Z,11Z,14Z)); PC(24:0/20:4(8Z,11Z,14Z,17Z)); PC(24:0/20:5(5Z,8Z,11Z,14Z,17Z)); PC(24:0/22:0); PC(24:0/22:1(13Z)); PC(24:0/22:2(13Z,16Z)); PC(24:0/22:4(7Z,10Z,13Z,16Z)); PC(24:0/22:5(4Z,7Z,10Z,13Z,16Z)); PC(24:0/22:5(7Z,10Z,13Z,16Z,19Z)); PC(24:0/22:6(4Z,7Z,10Z,13Z,16Z,19Z)); PC(24:0/24:0); PC(24:0/24:1(15Z)); PC(24:0/P-16:0); PC(24:0/P-18:0); PC(24:0/P-18:1(11Z)); PC(24:0/P-18:1(9Z)); PC(24:1(15Z)/14:0); PC(24:1(15Z)/14:1(9Z)); PC(24:1(15Z)/15:0); PC(24:1(15Z)/16:0); PC(24:1(15Z)/16:1(9Z)); PC(24:1(15Z)/18:0); PC(24:1(15Z)/18:1(11Z)); PC(24:1(15Z)/18:1(9Z)); PC(24:1(15Z)/18:2(9Z,12Z)); PC(24:1(15Z)/18:3(6Z,9Z,12Z)); PC(24:1(15Z)/18:3(9Z,12Z,15Z)); PC(24:1(15Z)/18:4(6Z,9Z,12Z,15Z)); PC(24:1(15Z)/20:0); PC(24:1(15Z)/20:1(11Z)); PC(24:1(15Z)/20:2(11Z,14Z)); PC(24:1(15Z)/20:3(5Z,8Z,11Z)); PC(24:1(15Z)/20:3(8Z,11Z,14Z)); PC(24:1(15Z)/20:4(5Z,8Z,11Z,14Z)); PC(24:1(15Z)/20:4(8Z,11Z,14Z,17Z)); PC(24:1(15Z)/20:5(5Z,8Z,11Z,14Z,17Z)); PC(24:1(15Z)/22:0); PC(24:1(15Z)/22:1(13Z)); PC(24:1(15Z)/22:2(13Z,16Z)); PC(24:1(15Z)/22:4(7Z,10Z,13Z,16Z)); PC(24:1(15Z)/22:5(4Z,7Z,10Z,13Z,16Z)); PC(24:1(15Z)/22:5(7Z,10Z,13Z,16Z,19Z)); PC(24:1(15Z)/22:6(4Z,7Z,10Z,13Z,16Z,19Z)); PC(24:1(15Z)/24:0); PC(24:1(15Z)/24:1(15Z)); PC(24:1(15Z)/P-16:0); PC(24:1(15Z)/P-18:0); PC(24:1(15Z)/P-18:1(11Z)); PC(24:1(15Z)/P-18:1(9Z)); Calcium; PC(20:3(8Z,11Z,14Z)/20:1(11Z)); PC(22:1(13Z)/18:1(11Z)); PC(P-16:0/14:0); PC(P-16:0/14:1(9Z)); PC(P-16:0/15:0); PC(P-16:0/16:0); PC(P-16:0/16:1(9Z)); PC(P-16:0/18:0); PC(P-16:0/18:1(11Z)); PC(P-16:0/18:1(9Z)); PC(P-16:0/18:2(9Z,12Z)); PC(P-16:0/18:3(6Z,9Z,12Z)); PC(P-16:0/18:3(9Z,12Z,15Z)); PC(P-16:0/18:4(6Z,9Z,12Z,15Z)); PC(P-16:0/20:0); PC(P-16:0/20:1(11Z)); PC(P-16:0/20:2(11Z,14Z)); PC(P-16:0/20:3(5Z,8Z,11Z)); PC(P-16:0/20:3(8Z,11Z,14Z)); PC(P-16:0/20:4(5Z,8Z,11Z,14Z)); PC(P-16:0/20:4(8Z,11Z,14Z,17Z)); PC(P-16:0/20:5(5Z,8Z,11Z,14Z,17Z)); PC(P-16:0/22:0); PC(P-16:0/22:1(13Z)); PC(P-16:0/22:2(13Z,16Z)); PC(P-16:0/22:4(7Z,10Z,13Z,16Z)); PC(P-16:0/22:5(4Z,7Z,10Z,13Z,16Z)); PC(P-16:0/22:5(7Z,10Z,13Z,16Z,19Z)); PC(P-16:0/22:6(4Z,7Z,10Z,13Z,16Z,19Z)); PC(P-16:0/24:0); PC(P-16:0/24:1(15Z)); PC(P-16:0/P-16:0); PC(P-16:0/P-18:1(11Z)); PC(P-16:0/P-18:1(9Z)); PC(P-18:0/14:0); PC(P-18:0/14:1(9Z)); PC(P-18:0/15:0); PC(P-18:0/16:0); PC(P-18:0/16:1(9Z)); PC(P-18:0/18:0); PC(P-18:0/18:1(11Z)); PC(P-18:0/18:1(9Z)); PC(P-18:0/18:2(9Z,12Z)); PC(P-18:0/18:3(6Z,9Z,12Z)); PC(P-18:0/18:3(9Z,12Z,15Z)); PC(P-18:0/18:4(6Z,9Z,12Z,15Z)); PC(P-18:0/20:0); PC(P-18:0/20:1(11Z)); PC(P-18:0/20:2(11Z,14Z)); PC(P-18:0/20:3(5Z,8Z,11Z)); PC(P-18:0/20:3(8Z,11Z,14Z)); PC(P-18:0/20:4(5Z,8Z,11Z,14Z)); PC(P-18:0/20:4(8Z,11Z,14Z,17Z)); PC(P-18:0/20:5(5Z,8Z,11Z,14Z,17Z)); PC(P-18:0/22:0); PC(P-18:0/22:1(13Z)); PC(P-18:0/22:2(13Z,16Z)); PC(P-18:0/22:4(7Z,10Z,13Z,16Z)); PC(P-18:0/22:5(4Z,7Z,10Z,13Z,16Z)); PC(P-18:0/22:5(7Z,10Z,13Z,16Z,19Z)); PC(P-18:0/22:6(4Z,7Z,10Z,13Z,16Z,19Z)); PC(P-18:0/24:0); PC(P-18:0/24:1(15Z)); PC(P-18:0/P-18:1(11Z)); PC(P-18:0/P-18:1(9Z)); PC(P-18:1(11Z)/14:0); PC(P-18:1(11Z)/14:1(9Z)); PC(P-18:1(11Z)/15:0); PC(P-18:1(11Z)/16:0); PC(P-18:1(11Z)/16:1(9Z)); PC(P-18:1(11Z)/18:0); PC(P-18:1(11Z)/18:1(11Z)); PC(P-18:1(11Z)/18:1(9Z)); PC(P-18:1(11Z)/18:2(9Z,12Z)); PC(P-18:1(11Z)/18:3(6Z,9Z,12Z)); PC(P-18:1(11Z)/18:3(9Z,12Z,15Z)); PC(P-18:1(11Z)/18:4(6Z,9Z,12Z,15Z)); PC(P-18:1(11Z)/20:0); PC(P-18:1(11Z)/20:1(11Z)); PC(P-18:1(11Z)/20:2(11Z,14Z)); PC(P-18:1(11Z)/20:3(5Z,8Z,11Z)); PC(P-18:1(11Z)/20:3(8Z,11Z,14Z)); PC(P-18:1(11Z)/20:4(5Z,8Z,11Z,14Z)); PC(P-18:1(11Z)/20:4(8Z,11Z,14Z,17Z)); PC(P-18:1(11Z)/20:5(5Z,8Z,11Z,14Z,17Z)); PC(P-18:1(11Z)/22:0); PC(P-18:1(11Z)/22:1(13Z)); PC(P-18:1(11Z)/22:2(13Z,16Z)); PC(P-18:1(11Z)/22:4(7Z,10Z,13Z,16Z)); PC(P-18:1(11Z)/22:5(4Z,7Z,10Z,13Z,16Z)); PC(P-18:1(11Z)/22:5(7Z,10Z,13Z,16Z,19Z)); PC(P-18:1(11Z)/22:6(4Z,7Z,10Z,13Z,16Z,19Z)); PC(P-18:1(11Z)/24:0); PC(P-18:1(11Z)/24:1(15Z)); PC(P-18:1(11Z)/P-16:0); PC(P-18:1(11Z)/P-18:0); PC(P-18:1(11Z)/P-18:1(11Z)); PC(P-18:1(11Z)/P-18:1(9Z)); PC(P-18:1(9Z)/14:0); PC(P-18:1(9Z)/14:1(9Z)); PC(P-18:1(9Z)/15:0); PC(P-18:1(9Z)/16:0); PC(P-18:1(9Z)/16:1(9Z)); PC(P-18:1(9Z)/18:0); PC(P-18:1(9Z)/18:1(11Z)); PC(P-18:1(9Z)/18:1(9Z)); PC(P-18:1(9Z)/18:2(9Z,12Z)); PC(P-18:1(9Z)/18:3(6Z,9Z,12Z)); PC(P-18:1(9Z)/18:3(9Z,12Z,15Z)); PC(P-18:1(9Z)/18:4(6Z,9Z,12Z,15Z)); PC(P-18:1(9Z)/20:0); PC(P-18:1(9Z)/20:1(11Z)); PC(P-18:1(9Z)/20:2(11Z,14Z)); PC(P-18:1(9Z)/20:3(5Z,8Z,11Z)); PC(P-18:1(9Z)/20:3(8Z,11Z,14Z)); PC(P-18:1(9Z)/20:4(5Z,8Z,11Z,14Z)); PC(P-18:1(9Z)/20:4(8Z,11Z,14Z,17Z)); PC(P-18:1(9Z)/20:5(5Z,8Z,11Z,14Z,17Z)); PC(P-18:1(9Z)/22:0); PC(P-18:1(9Z)/22:1(13Z)); PC(P-18:1(9Z)/22:2(13Z,16Z)); PC(P-18:1(9Z)/22:4(7Z,10Z,13Z,16Z)); PC(P-18:1(9Z)/22:5(4Z,7Z,10Z,13Z,16Z)); PC(P-18:1(9Z)/22:5(7Z,10Z,13Z,16Z,19Z)); PC(P-18:1(9Z)/22:6(4Z,7Z,10Z,13Z,16Z,19Z)); PC(P-18:1(9Z)/24:0); PC(P-18:1(9Z)/24:1(15Z)); PC(P-18:1(9Z)/P-16:0); PC(P-18:1(9Z)/P-18:0); PC(P-18:1(9Z)/P-18:1(11Z)); PC(P-18:1(9Z)/P-18:1(9Z)); PC(O-16:0/18:2(9Z,12Z)) (PMID 12486725); PC(18:1(9Z)e/2:0); Tridecanoic acid (PMID 10592235); Myristic acid; Palmitic acid; Heptadecanoyl CoA; Stearic acid; Arachidonic acid; Arachidic acid; Heptadecanoic acid; Pentadecanoic acid; PC(O-14:0/16:0); PC(O-14:0/16:1(9Z)); PC(O-16:0/14:1(9Z)); PC(O-16:0/16:1(9Z)); PC(O-16:0/18:0); PC(O-16:0/20:0); PC(O-16:0/20:4(8Z,11Z,14Z,17Z)); PC(O-16:0/22:0); PC(O-16:0/22:6(4Z,7Z,10Z,13Z,16Z,19Z)); PC(O-16:1(9Z)/14:1(9Z)); PC(O-16:1(9Z)/16:1(9Z)); PC(O-16:1(9Z)/18:0); PC(O-16:1(9Z)/18:2(9Z,12Z)); PC(O-16:1(9Z)/20:0); PC(O-16:1(9Z)/20:4(8Z,11Z,14Z,17Z)); PC(O-16:1(9Z)/22:0); PC(O-18:0/18:0); PC(O-18:0/18:2(9Z,12Z)); PC(O-18:0/20:0); PC(O-18:0/20:4(8Z,11Z,14Z,17Z)); PC(O-18:0/22:0); PC(O-18:0/22:6(4Z,7Z,10Z,13Z,16Z,19Z)); PC(O-18:0/24:0); PC(O-18:1(11Z)/16:0); PC(O-18:1(11Z)/18:2(9Z,12Z)); PC(O-18:1(9Z)/16:0); PC(O-18:1(9Z)/18:0); PC(O-18:1(9Z)/18:1(11Z)); PC(O-18:1(9Z)/18:2(9Z,12Z)); PC(O-18:1(9Z)/20:0); PC(O-18:1(9Z)/20:1(11Z)); PC(O-18:1(9Z)/20:4(8Z,11Z,14Z,17Z)); PC(O-18:1(9Z)/22:0); PC(O-18:1(9Z)/24:0); PC(O-18:2(9Z,12Z)/18:2(9Z,12Z)); PC(O-18:2(9Z,12Z)/20:0); PC(O-18:2(9Z,12Z)/22:0); PC(O-18:2(9Z,12Z)/24:0); PC(O-20:0/18:3(6Z,9Z,12Z)); PC(O-20:0/18:3(9Z,12Z,15Z)); PC(O-20:0/20:0); PC(O-20:0/20:4(8Z,11Z,14Z,17Z)); PC(O-20:0/22:0); PC(O-20:1(11Z)/20:4(8Z,11Z,14Z,17Z)); PC(O-22:0/18:3(6Z,9Z,12Z)); PC(O-22:0/18:3(9Z,12Z,15Z)); PC(O-22:0/20:1(11Z)); PC(O-22:0/20:4(8Z,11Z,14Z,17Z)); PC(O-22:0/22:3(10Z,13Z,16Z)); PC(O-22:0/22:6(4Z,7Z,10Z,13Z,16Z,19Z)); PC(O-22:1(13Z)/20:4(8Z,11Z,14Z,17Z)); PC(O-22:1(13Z)/22:2(13Z,16Z)); PC(O-22:1(13Z)/22:3(10Z,13Z,16Z)); PC(O-22:2(13Z,16Z)/20:2(11Z,14Z)); PC(O-22:2(13Z,16Z)/22:2(13Z,16Z)); PC(O-22:2(13Z,16Z)/22:3(10Z,13Z,16Z)); PC(O-22:3(10Z,13Z,16Z)/22:3(10Z,13Z,16Z)); PC(O-24:0/18:3(6Z,9Z,12Z)); PC(O-24:0/18:3(9Z,12Z,15Z)); PC(O-24:0/20:4(8Z,11Z,14Z,17Z)); 4'-Hydroxydiclofenac (PMID 15906762, 16552142, 9279965); Isopropyl alcohol (PMID 10592235); Dodecanoic acid (PMID 10592235); Oleamide (PMID 17139284, 17016423, 10592235); Suramin (PMID 15961104, 10592235); Water; Linoleic acid; alpha-Linolenic acid; PC(14:0/18:1(12Z)-2OH(9,10)); PC(14:0/18:1(12Z)-O(9S,10R)); PC(14:0/18:1(9Z)-O(12,13)); PC(14:0/18:2(10E,12Z)+=O(9)); PC(14:0/18:2(9Z,11E)+=O(13)); PC(14:0/18:3(10,12,15)-OH(9)); PC(14:0/18:3(9,11,15)-OH(13)); PC(14:0/20:3(5Z,11Z,14Z)-O(8,9)); PC(14:0/20:3(5Z,8Z,11Z)-O(14R,15S)); PC(14:0/20:3(5Z,8Z,14Z)-O(11S,12R)); PC(14:0/20:3(6,8,11)-OH(5)); PC(14:0/20:3(8Z,11Z,14Z)-2OH(5,6)); PC(14:0/20:3(8Z,11Z,14Z)-O(5,6)); PC(14:0/20:4(5E,8Z,12Z,14Z)-OH(11R)); PC(14:0/20:4(5Z,7E,11Z,14Z)-OH(9)); PC(14:0/20:4(5Z,8Z,10E,14Z)-OH(12S)); PC(14:0/20:4(5Z,8Z,11Z,13E)+=O(15)); PC(14:0/20:4(5Z,8Z,11Z,13E)-OH(15S)); PC(14:0/20:4(5Z,8Z,11Z,14Z)-OH(16R)); PC(14:0/20:4(5Z,8Z,11Z,14Z)-OH(17)); PC(14:0/20:4(5Z,8Z,11Z,14Z)-OH(18R)); PC(14:0/20:4(5Z,8Z,11Z,14Z)-OH(19S)); PC(14:0/20:4(5Z,8Z,11Z,14Z)-OH(20)); PC(14:0/20:4(6E,8Z,11Z,13E)-2OH(5S,15S)); PC(14:0/20:4(6E,8Z,11Z,14Z)+=O(5)); PC(14:0/20:4(6E,8Z,11Z,14Z)-OH(5S)); PC(14:0/20:4(6Z,8E,10E,14Z)-2OH(5S,12R)); PC(14:0/20:4(7E,9E,11Z,13E)-3OH(5S,6R,15S)); PC(14:0/20:4(8Z,11Z,14Z,17Z)-2OH(5S,6R)); PC(14:0/20:5(5Z,8Z,10E,14Z,17Z)-OH(12)); PC(14:0/20:5(5Z,8Z,11Z,14Z,16E)-OH(18)); PC(14:0/20:5(5Z,8Z,11Z,14Z,16E)-OH(18R)); PC(14:0/20:5(6E,8Z,11Z,14Z,17Z)-OH(5)); PC(14:0/20:5(7Z,9Z,11E,13E,17Z)-3OH(5,6,15)); PC(14:0/22:5(4Z,7Z,10Z,13Z,19Z)-O(16,17)); PC(14:0/22:6(4Z,7Z,10Z,12E,16Z,19Z)-OH(14)); PC(14:0/22:6(4Z,7Z,10Z,13E,15E,19Z)-OH(17)); PC(14:0/22:6(4Z,7Z,11E,13Z,15E,19Z)-2OH(10S,17)); PC(14:0/22:6(4Z,8Z,10Z,13Z,16Z,19Z)-OH(7)); PC(14:0/22:6(5Z,7Z,10Z,13Z,16Z,19Z)-OH(4)); PC(14:0/22:6(5Z,8E,10Z,13Z,15E,19Z)-2OH(7S, 17S)); PC(14:0/5-iso PGF2VI); PC(14:0/6 keto-PGF1alpha); PC(14:0/LTE4); PC(14:0/PGD1); PC(14:0/PGD2); PC(14:0/PGE1); PC(14:0/PGE2); PC(14:0/PGF1alpha); PC(14:0/PGF2alpha); PC(14:0/PGJ2); PC(14:0/TXB2); PC(14:1(9Z)/18:1(12Z)-2OH(9,10)); PC(14:1(9Z)/18:1(12Z)-O(9S,10R)); PC(14:1(9Z)/18:1(9Z)-O(12,13)); PC(14:1(9Z)/18:2(10E,12Z)+=O(9)); PC(14:1(9Z)/18:2(9Z,11E)+=O(13)); PC(14:1(9Z)/18:3(10,12,15)-OH(9)); PC(14:1(9Z)/18:3(9,11,15)-OH(13)); PC(14:1(9Z)/20:3(5Z,11Z,14Z)-O(8,9)); PC(14:1(9Z)/20:3(5Z,8Z,11Z)-O(14R,15S)); PC(14:1(9Z)/20:3(5Z,8Z,14Z)-O(11S,12R)); PC(14:1(9Z)/20:3(6,8,11)-OH(5)); PC(14:1(9Z)/20:3(8Z,11Z,14Z)-2OH(5,6)); PC(14:1(9Z)/20:3(8Z,11Z,14Z)-O(5,6)); PC(14:1(9Z)/20:4(5E,8Z,12Z,14Z)-OH(11R)); PC(14:1(9Z)/20:4(5Z,7E,11Z,14Z)-OH(9)); PC(14:1(9Z)/20:4(5Z,8Z,10E,14Z)-OH(12S)); PC(14:1(9Z)/20:4(5Z,8Z,11Z,13E)+=O(15)); PC(14:1(9Z)/20:4(5Z,8Z,11Z,13E)-OH(15S)); PC(14:1(9Z)/20:4(5Z,8Z,11Z,14Z)-OH(16R)); PC(14:1(9Z)/20:4(5Z,8Z,11Z,14Z)-OH(17)); PC(14:1(9Z)/20:4(5Z,8Z,11Z,14Z)-OH(18R)); PC(14:1(9Z)/20:4(5Z,8Z,11Z,14Z)-OH(19S)); PC(14:1(9Z)/20:4(5Z,8Z,11Z,14Z)-OH(20)); PC(14:1(9Z)/20:4(6E,8Z,11Z,13E)-2OH(5S,15S)); PC(14:1(9Z)/20:4(6E,8Z,11Z,14Z)+=O(5)); PC(14:1(9Z)/20:4(6E,8Z,11Z,14Z)-OH(5S)); PC(14:1(9Z)/20:4(6Z,8E,10E,14Z)-2OH(5S,12R)); PC(14:1(9Z)/20:4(7E,9E,11Z,13E)-3OH(5S,6R,15S)); PC(14:1(9Z)/20:4(8Z,11Z,14Z,17Z)-2OH(5S,6R)); PC(14:1(9Z)/20:5(5Z,8Z,10E,14Z,17Z)-OH(12)); PC(14:1(9Z)/20:5(5Z,8Z,11Z,14Z,16E)-OH(18)); PC(14:1(9Z)/20:5(5Z,8Z,11Z,14Z,16E)-OH(18R)); PC(14:1(9Z)/20:5(6E,8Z,11Z,14Z,17Z)-OH(5)); PC(14:1(9Z)/20:5(7Z,9Z,11E,13E,17Z)-3OH(5,6,15)); PC(14:1(9Z)/22:5(4Z,7Z,10Z,13Z,19Z)-O(16,17)); PC(14:1(9Z)/22:6(4Z,7Z,10Z,12E,16Z,19Z)-OH(14)); PC(14:1(9Z)/22:6(4Z,7Z,10Z,13E,15E,19Z)-OH(17)); PC(14:1(9Z)/22:6(4Z,7Z,11E,13Z,15E,19Z)-2OH(10S,17)); PC(14:1(9Z)/22:6(4Z,8Z,10Z,13Z,16Z,19Z)-OH(7)); PC(14:1(9Z)/22:6(5Z,7Z,10Z,13Z,16Z,19Z)-OH(4)); PC(14:1(9Z)/22:6(5Z,8E,10Z,13Z,15E,19Z)-2OH(7S, 17S)); PC(14:1(9Z)/5-iso PGF2VI); PC(14:1(9Z)/6 keto-PGF1alpha); PC(14:1(9Z)/LTE4); PC(14:1(9Z)/PGD1); PC(14:1(9Z)/PGD2); PC(14:1(9Z)/PGE1); PC(14:1(9Z)/PGE2); PC(14:1(9Z)/PGF1alpha); PC(14:1(9Z)/PGF2alpha); PC(14:1(9Z)/PGJ2); PC(14:1(9Z)/TXB2); PC(15:0/18:1(12Z)-2OH(9,10)); PC(15:0/18:1(12Z)-O(9S,10R)); PC(15:0/18:1(9Z)-O(12,13)); PC(15:0/18:2(10E,12Z)+=O(9)); PC(15:0/18:2(9Z,11E)+=O(13)); PC(15:0/18:3(10,12,15)-OH(9)); PC(15:0/18:3(9,11,15)-OH(13)); PC(15:0/20:3(5Z,11Z,14Z)-O(8,9)); PC(15:0/20:3(5Z,8Z,11Z)-O(14R,15S)); PC(15:0/20:3(5Z,8Z,14Z)-O(11S,12R)); PC(15:0/20:3(6,8,11)-OH(5)); PC(15:0/20:3(8Z,11Z,14Z)-2OH(5,6)); PC(15:0/20:3(8Z,11Z,14Z)-O(5,6)); PC(15:0/20:4(5E,8Z,12Z,14Z)-OH(11R)); PC(15:0/20:4(5Z,7E,11Z,14Z)-OH(9)); PC(15:0/20:4(5Z,8Z,10E,14Z)-OH(12S)); PC(15:0/20:4(5Z,8Z,11Z,13E)+=O(15)); PC(15:0/20:4(5Z,8Z,11Z,13E)-OH(15S)); PC(15:0/20:4(5Z,8Z,11Z,14Z)-OH(16R)); PC(15:0/20:4(5Z,8Z,11Z,14Z)-OH(17)); PC(15:0/20:4(5Z,8Z,11Z,14Z)-OH(18R)); PC(15:0/20:4(5Z,8Z,11Z,14Z)-OH(19S)); PC(15:0/20:4(5Z,8Z,11Z,14Z)-OH(20)); PC(15:0/20:4(6E,8Z,11Z,13E)-2OH(5S,15S)); PC(15:0/20:4(6E,8Z,11Z,14Z)+=O(5)); PC(15:0/20:4(6E,8Z,11Z,14Z)-OH(5S)); PC(15:0/20:4(6Z,8E,10E,14Z)-2OH(5S,12R)); PC(15:0/20:4(7E,9E,11Z,13E)-3OH(5S,6R,15S)); PC(15:0/20:4(8Z,11Z,14Z,17Z)-2OH(5S,6R)); PC(15:0/20:5(5Z,8Z,10E,14Z,17Z)-OH(12)); PC(15:0/20:5(5Z,8Z,11Z,14Z,16E)-OH(18)); PC(15:0/20:5(5Z,8Z,11Z,14Z,16E)-OH(18R)); PC(15:0/20:5(6E,8Z,11Z,14Z,17Z)-OH(5)); PC(15:0/20:5(7Z,9Z,11E,13E,17Z)-3OH(5,6,15)); PC(15:0/22:5(4Z,7Z,10Z,13Z,19Z)-O(16,17)); PC(15:0/22:6(4Z,7Z,10Z,12E,16Z,19Z)-OH(14)); PC(15:0/22:6(4Z,7Z,10Z,13E,15E,19Z)-OH(17)); PC(15:0/22:6(4Z,7Z,11E,13Z,15E,19Z)-2OH(10S,17)); PC(15:0/22:6(4Z,8Z,10Z,13Z,16Z,19Z)-OH(7)); PC(15:0/22:6(5Z,7Z,10Z,13Z,16Z,19Z)-OH(4)); PC(15:0/22:6(5Z,8E,10Z,13Z,15E,19Z)-2OH(7S, 17S)); PC(15:0/5-iso PGF2VI); PC(15:0/6 keto-PGF1alpha); PC(15:0/LTE4); PC(15:0/PGD1); PC(15:0/PGD2); PC(15:0/PGE1); PC(15:0/PGE2); PC(15:0/PGF1alpha); PC(15:0/PGF2alpha); PC(15:0/PGJ2); PC(15:0/TXB2); PC(16:0/18:1(12Z)-2OH(9,10)); PC(16:0/18:1(12Z)-O(9S,10R)); PC(16:0/18:1(9Z)-O(12,13)); PC(16:0/18:2(10E,12Z)+=O(9)); PC(16:0/18:2(9Z,11E)+=O(13)); PC(16:0/18:3(10,12,15)-OH(9)); PC(16:0/18:3(9,11,15)-OH(13)); PC(16:0/19:0); PC(16:0/20:3(5Z,11Z,14Z)-O(8,9)); PC(16:0/20:3(5Z,8Z,11Z)-O(14R,15S)); PC(16:0/20:3(5Z,8Z,14Z)-O(11S,12R)); PC(16:0/20:3(6,8,11)-OH(5)); PC(16:0/20:3(8Z,11Z,14Z)-2OH(5,6)); PC(16:0/20:3(8Z,11Z,14Z)-O(5,6)); PC(16:0/20:4(5E,8Z,12Z,14Z)-OH(11R)); PC(16:0/20:4(5Z,7E,11Z,14Z)-OH(9)); PC(16:0/20:4(5Z,8Z,10E,14Z)-OH(12S)); PC(16:0/20:4(5Z,8Z,11Z,13E)+=O(15)); PC(16:0/20:4(5Z,8Z,11Z,13E)-OH(15S)); PC(16:0/20:4(5Z,8Z,11Z,14Z)-OH(16R)); PC(16:0/20:4(5Z,8Z,11Z,14Z)-OH(17)); PC(16:0/20:4(5Z,8Z,11Z,14Z)-OH(18R)); PC(16:0/20:4(5Z,8Z,11Z,14Z)-OH(19S)); PC(16:0/20:4(5Z,8Z,11Z,14Z)-OH(20)); PC(16:0/20:4(6E,8Z,11Z,13E)-2OH(5S,15S)); PC(16:0/20:4(6E,8Z,11Z,14Z)+=O(5)); PC(16:0/20:4(6E,8Z,11Z,14Z)-OH(5S)); PC(16:0/20:4(6Z,8E,10E,14Z)-2OH(5S,12R)); PC(16:0/20:4(7E,9E,11Z,13E)-3OH(5S,6R,15S)); PC(16:0/20:4(8Z,11Z,14Z,17Z)-2OH(5S,6R)); PC(16:0/20:5(5Z,8Z,10E,14Z,17Z)-OH(12)); PC(16:0/20:5(5Z,8Z,11Z,14Z,16E)-OH(18)); PC(16:0/20:5(5Z,8Z,11Z,14Z,16E)-OH(18R)); PC(16:0/20:5(6E,8Z,11Z,14Z,17Z)-OH(5)); PC(16:0/20:5(7Z,9Z,11E,13E,17Z)-3OH(5,6,15)); PC(16:0/22:5(4Z,7Z,10Z,13Z,19Z)-O(16,17)); PC(16:0/22:6(4Z,7Z,10Z,12E,16Z,19Z)-OH(14)); PC(16:0/22:6(4Z,7Z,10Z,13E,15E,19Z)-OH(17))